A KEGG organism pathway
Organism: Mannheimia haemolytica D174 (Prokaryotes > Bacteria > other Gammaproteobacteria > Mannheimia)
The steps and any description are KEGG's general ones. This genome's genes are matched to them by orthology.

Interactions and regulation (reference wiring, genes placed by orthology)
  Key: -> activation, -| inhibition, => induced expression, =| repressed expression, --- binding, -+- dissociation, ..> indirect effect, -/- lost interaction, ... state change.
  Orthophosphate is linked to the complex of J451_01720 [pstB] + J451_01725 [pstA] + J451_01730 [pstC] + J451_01735 [pstS] (relation type not given)
  Capsular polysaccharide is linked to the complex of J451_07895 [kpsM] + J451_07900 [kpsT] + J451_07890 [kpsE] (relation type not given)
  L-Arginine is linked to the complex of J451_04640 [artP] + J451_04630 [artQ] + artM + J451_04635 [artI]/J451_08590 [artI] (relation type not given)
  Spermidine/Putrescine is linked to the complex of J451_05040 [potA] + potB + potC + potD (relation type not given)
  Thiamine is linked to the complex of thiQ + J451_10135 [thiP] + tbpA (relation type not given)
  Fe3+ is linked to the complex of J451_03030 [afuC]/J451_09125 [afuC] + J451_03025 [afuB]/J451_09130 [afuB] + J451_03020 [afuA]/J451_09135 [afuA]/J451_11765 [afuA] (relation type not given)
  Molybdate is linked to the complex of J451_07570 [modF] + J451_11570 [modC] + modB + J451_11560 [modA] (relation type not given)
  L-Cystine is linked to the complex of J451_06335 [tcyC] + J451_06330 [tcyB] + J451_06325 [tcyA] (relation type not given)
  Lipoprotein is linked to the complex of J451_05180 [lolD] + J451_05175 [lolC_E_F]/J451_05185 [lolC_E_F] (relation type not given)
  Heme is linked to the complex of J451_06895 [ccmA] + J451_06890 [ccmB] + J451_06885 [ccmC] (relation type not given)
  Maltose/Maltodextrin is linked to the complex of J451_04890 [malK] + malG + malF + malE (relation type not given)
  Galactose oligosaccharide/Cyclomaltodextrin/Maltodextrin is linked to J451_04890 [malK] (relation type not given)
  L-Valine/L-Leucine/L-Isoleucine is linked to J451_01925 [livK] (relation type not given)
  Mannitol/D-Sorbitol is linked to J451_04890 [malK] (relation type not given)
  D-Methionine is linked to the complex of metN + J451_11715 [metI] + metQ/J451_11720 [metQ]/J451_11725 [metQ] (relation type not given)
  Oligopeptide is linked to the complex of J451_05065 [oppF]/J451_12660 [oppF] + oppD/J451_05065 [oppF] + J451_05060 [oppC] + oppB + J451_10715 [oppA] (relation type not given)
  Dipeptide/Heme/5-Aminolevulinate is linked to the complex of dppD + J451_06915 [dppC] + J451_06910 [dppB] + J451_06905 [dppA] group (J451_06905 [dppA], J451_08110 [dppA], J451_09605 [dppA], J451_09675 [dppA]) (relation type not given)
  alpha,alpha-Trehalose/Maltose is linked to J451_04890 [malK] (relation type not given)
  Phospholipid is linked to the complex of J451_10950 [mlaF] + J451_10955 [mlaE] + J451_10965 [mlaC] + J451_10960 [mlaD] + J451_10970 [mlaB] (relation type not given)
  Fe(III)hydroxamate is linked to the complex of J451_11255 [fhuD] + J451_11260 [fhuC] (relation type not given)
  Zinc cation is linked to the complex of znuC + znuB + znuA (relation type not given)
  Fe2+/Manganese is linked to the complex of J451_10815 [sitB] + J451_10810 [sitD] + J451_10805 [sitC] + J451_10820 [sitA] (relation type not given)
  Methyl beta-D-galactoside is linked to the complex of J451_09595 [mglA] + mglC + J451_09580 [mglB]/J451_09590 [mglB] (relation type not given)
  D-Xylose is linked to the complex of J451_08495 [xylG] + J451_08490 [xylH] + xylF (relation type not given)
  AI-2/D-Ribose/D-Xylose is linked to the complex of J451_07990 [rbsA]/J451_08280 [rbsA]/J451_10485 [rbsA] + rbsC/J451_07985 [rbsC]/J451_08275 [rbsC] + J451_07980 [rbsB]/J451_08270 [rbsB]/J451_10495 [rbsB] (relation type not given)
  myo-Inositol is linked to the complex of J451_09295 [iatA] + J451_09300 [iatP] + J451_09290 [ibpA] (relation type not given)

Genes
  J451_11560: molybdate-binding protein [K02020]
  modB (J451_11565): molybdate ABC transporter permease [K02018]
  J451_11570: molybdenum ABC transporter ATP-binding protein [K02017; EC 7.3.2.5]
  J451_07570: molybdenum ABC transporter ATP-binding protein [K05776]
  J451_03020: iron ABC transporter substrate-binding protein [K02012]
  J451_09135: hypothetical protein [K02012]
  J451_11765: iron ABC transporter substrate-binding protein [K02012]
  J451_03025: iron ABC transporter permease [K02011]
  J451_09130: iron ABC transporter permease [K02011]
  J451_03030: ABC transporter [K02010; EC 7.2.2.7]
  J451_09125: hypothetical protein [K02010; EC 7.2.2.7]
  tbpA (J451_04775): thiamine ABC transporter substrate-binding protein [K02064]
  J451_10135: thiamine transporter [K02063]
  thiQ (J451_10130): thiamine ABC transporter ATP-binding protein [K02062; EC 7.6.2.15]
  potD (J451_12355): putrescine/spermidine ABC transporter substrate-binding protein [K11069]
  potC (J451_05050): putrescine/spermidine ABC transporter permease [K11070]
  potB (J451_05045): putrescine/spermidine ABC transporter permease [K11071]
  J451_05040: spermidine/putrescine ABC transporter ATP-binding protein [K11072; EC 7.6.2.11]
  malE (J451_04895): sugar ABC transporter substrate-binding protein [K10108]
  malF (J451_04900): maltose transporter membrane protein [K10109]
  malG (J451_04905): maltose transporter permease [K10110]
  J451_04890: sugar ABC transporter ATP-binding protein [K10111; EC 7.5.2.-]
  J451_10965: hypothetical protein [K07323]
  J451_10960: toluene ABC transporter substrate-binding protein [K02067]
  J451_10955: ABC transporter permease [K02066]
  J451_10970: hypothetical protein [K07122]
  J451_10950: toluene ABC transporter ATP-binding protein [K02065]
  J451_07980: hypothetical protein [K10439]
  J451_08270: LacI family transcriptional regulator [K10439]
  J451_10495: D-ribose transporter subunit RbsB [K10439]
  J451_07985: ABC transporter permease [K10440]
  J451_08275: sugar ABC transporter permease [K10440]
  rbsC (J451_10490): ribose ABC transporter permease [K10440]
  J451_07990: sugar ABC transporter ATPase [K10441; EC 7.5.2.7]
  J451_08280: D-ribose transporter ATP binding protein [K10441; EC 7.5.2.7]
  J451_10485: D-ribose transporter ATP binding protein [K10441; EC 7.5.2.7]
  J451_10480: D-ribose pyranase [K06726; EC 5.4.99.62]
  J451_09580: methyl-galactoside ABC transporter substrate-binding protein [K10540]
  J451_09590: methyl-galactoside ABC transporter substrate-binding protein [K10540]
  mglC (J451_09600): beta-methylgalactoside transporter [K10541]
  J451_09595: D-ribose transporter ATP binding protein [K10542; EC 7.5.2.11]
  xylF (J451_08500): xylose ABC transporter substrate-binding protein [K10543]
  J451_08490: xylose ABC transporter permease [K10544]
  J451_08495: xylose ABC transporter ATP-binding protein [K10545; EC 7.5.2.10]
  J451_09290: sugar ABC transporter substrate-binding protein [K17208]
  J451_09300: sugar ABC transporter permease [K17209]
  J451_09295: asparaginase [K17210]
  J451_01735: phosphate ABC transporter substrate-binding protein [K02040]
  J451_01730: phosphate ABC transporter permease [K02037]
  J451_01725: phosphate ABC transporter permease [K02038]
  J451_01720: phosphate ABC transporter ATP-binding protein [K02036; EC 7.3.2.1]
  J451_04635: arginine ABC transporter substrate-binding protein [K09997]
  J451_08590: arginine ABC transporter substrate-binding protein [K09997]
  artM (J451_04625): arginine transporter permease subunit ArtM [K09998]
  J451_04630: arginine transporter permease subunit ArtQ [K09999]
  J451_04640: arginine ABC transporter ATP-binding protein [K10000; EC 7.4.2.1]
  J451_06325: amino acid ABC transporter substrate-binding protein [K02424]
  J451_06330: cysteine ABC transporter permease [K10009]
  J451_06335: ABC transporter [K10010; EC 7.4.2.1]
  J451_01925: amino acid ABC transporter [K01999]
  J451_11720: membrane protein [K02073]
  J451_11725: membrane protein [K02073]
  metQ (J451_11730): methionine ABC transporter substrate-binding protein [K02073]
  J451_11715: methionine ABC transporter permease [K02072]
  metN (J451_11710): methionine ABC transporter ATP-binding protein [K02071]
  J451_10715: ABC transporter substrate-binding protein [K15580]
  oppB (J451_05055): peptide ABC transporter permease [K15581]
  J451_05060: peptide ABC transporter permease [K15582]
  J451_05065: peptide ABC transporter ATPase [K10823, K15583]
  oppD (J451_12655): peptide ABC transporter ATP-binding protein [K15583]
  J451_12660: peptide ABC transporter ATP-binding protein [K10823]
  J451_06905: peptide transporter [K12368]
  J451_08110: peptide ABC transporter substrate-binding protein [K12368]
  J451_09605: hypothetical protein [K12368]
  J451_09675: peptide ABC transporter substrate-binding protein [K12368]
  J451_06910: peptide ABC transporter permease [K12369]
  J451_06915: peptide ABC transporter [K12370]
  dppD (J451_06920): peptide ABC transporter ATP-binding protein [K12371]
  J451_01110: peptide ABC transporter permease [K19227]
  J451_01115: peptide ABC transporter permease [K19228]
  J451_01120: peptide ABC transporter ATP-binding protein [K19229]
  J451_04530: peptide ABC transporter ATP-binding protein [K19230]
  J451_11255: iron ABC transporter substrate-binding protein [K23227]
  J451_11260: ABC transporter [K10829; EC 7.2.2.16]
  znuA (J451_05710): zinc ABC transporter substrate-binding protein [K09815]
  znuB (J451_13565): zinc transporter [K09816]
  znuC (J451_01045): zinc transporter [K09817; EC 7.2.2.20]
  J451_10820: periplasmic chelated iron-binding protein yfeA [K11604]
  J451_10805: membrane protein [K11605]
  J451_10810: iron ABC transporter permease [K11606]
  J451_10815: manganese transporter [K11607]
  J451_07890: capsule polysaccharide transporter [K10107]
  J451_07895: sugar ABC transporter permease [K09688]
  J451_07900: ATP-binding protein [K09689; EC 7.6.2.12]
  J451_05175: transporter [K09808]
  J451_05185: lipoprotein-releasing system transmembrane protein LolC [K09808]
  J451_05180: ABC transporter ATP-binding protein [K09810; EC 7.6.2.-]
  J451_06880: hemagglutination activity protein [K02196]
  J451_06885: heme ABC transporter permease [K02195]
  J451_06890: heme ABC transporter permease [K02194]
  J451_06895: cytochrome [K02193; EC 7.6.2.5]

Name of this pathway: ABC transporters - Mannheimia haemolytica D174
KEGG pathway mhao02010
Class: Environmental Information Processing > Membrane transport
